One subsystem of Path2Models BMID000000141812, a genome-scale metabolic model of Arthromitus sp. (strain SFB-mouse-Japan): 2 reactions and 2 genes.
The model assigns no subsystems; reactions are grouped by the KEGG pathway of their KEGG reaction, so a group may be only a fragment of its pathway. Arrows are two-way because the pipeline did not curate directions.

1. primary_alcohol:NAD+ oxidoreductase, EC 1.1.1.1, 1.1.1.71
   H(+) + NADH(2-) + aldehyde <-> NAD(+) + a primary alcohol  (intracellular)
   Genes: SFBM_1344
   KEGG R00623, R07326

2. Aldehyde:NAD+ oxidoreductase, EC 1.2.1.3, 1.2.1.5
   H2O + aldehyde + NAD(+) <-> 2 H(+) + NADH(2-) + fatty acid anion  (intracellular)
   Genes: SFBM_0225
   KEGG R00538, R00631

Genes: SFBM_1344, SFBM_0225

Subsystem: Fatty acid degradation